Arginine and proline metabolism in Chlorobium chlorochromatii (strain CaD3)
Subsystem of Path2Models BMID000000141417, a genome-scale metabolic model of Chlorobium chlorochromatii (strain CaD3). It holds 29 reactions and 45 genes.
The model assigns no subsystems; reactions are grouped by the KEGG pathway of their KEGG reaction, so a group may be only a fragment of its pathway. Arrows are two-way because the pipeline did not curate directions.

1. 2-(Nomega-L-arginino)succinate arginine-lyase (fumarate-forming), EC 4.3.2.1
   L-argininium(1+) + fumarate(2-) <-> (N(omega)-L-arginino)succinate(1-)  (intracellular)
   Genes: Cag_0730 or MetaCyc_GHBW_745_MONOMER

2. L-Citrulline:L-aspartate ligase (AMP-forming), EC 6.3.4.5
   H(+) + diphosphate(3-) + AMP + (N(omega)-L-arginino)succinate(1-) <-> L-citrulline zwitterion + ATP + L-aspartate(1-)  (intracellular)
   Genes: Cag_0777 or MetaCyc_GHBW_787_MONOMER

3. Carbamoyl-phosphate:L-ornithine carbamoyltransferase, EC 2.1.3.3
   H(+) + L-citrulline zwitterion + phosphate <-> L-ornithinium(1+) + carbamoyl phosphate(2-)  (intracellular)
   Genes: Cag_0775 or MetaCyc_GHBW_785_MONOMER

4. N2-Acetyl-L-ornithine:L-glutamate N-acetyltransferase, EC 2.3.1.35
   L-ornithinium(1+) + N-acetyl-L-glutamate(2-) <-> N(2)-acetyl-L-ornithine zwitterion + L-glutamate  (intracellular)
   Genes: Cag_0773 or MetaCyc_GHBW_783_MONOMER

5. N2-Acetyl-L-ornithine:2-oxoglutarate aminotransferase, EC 2.6.1.11
   2-oxoglutarate + N(2)-acetyl-L-ornithine zwitterion <-> 2-acetamido-5-oxopentanoate + L-glutamate  (intracellular)
   Genes: Cag_0503 or MetaCyc_GHBW_517_MONOMER

6. N-acetyl-L-glutamate-5-semialdehyde:NADP+ 5-oxidoreductase (phosphrylating), EC 1.2.1.38
   H(+) + N-acetyl-L-gamma-glutamyl phosphate(3-) + NADPH <-> 2-acetamido-5-oxopentanoate + NADP(+) + phosphate  (intracellular)
   Genes: Cag_0772 or MetaCyc_GHBW_782_MONOMER

7. L-Proline:NADP+ 5-oxidoreductase, EC 1.5.1.2
   2 H(+) + (S)-1-pyrroline-5-carboxylate + NADPH <-> L-proline + NADP(+)  (intracellular)
   Genes: Cag_1680 or MetaCyc_GHBW_1696_MONOMER

8. trans-4-Hydroxy-L-proline:NADP+ 5-oxidoreductase, EC 1.5.1.12, 1.5.1.2
   H(+) + H(+) + NADPH + 1-pyrroline-3-hydroxy-5-carboxylate <-> NADP(+) + trans-4-hydroxy-L-proline zwitterion  (intracellular)
   Genes: Cag_1680

9. trans-4-Hydroxy-L-proline:NAD+ 5-oxidoreductase, EC 1.5.1.12, 1.5.1.2
   H(+) + H(+) + NADH(2-) + 1-pyrroline-3-hydroxy-5-carboxylate <-> NAD(+) + trans-4-hydroxy-L-proline zwitterion  (intracellular)
   Genes: Cag_1680

10. trans-4-Hydroxy-L-proline:(acceptor) oxidoreductase, EC 1.5.-.-, 1.5.1.12, 1.5.99.8
   H(+) + FADH2 + 1-pyrroline-3-hydroxy-5-carboxylate <-> trans-4-hydroxy-L-proline zwitterion + FAD  (intracellular)
   Genes: Cag_1680

11. L-Proline:NAD+ 5-oxidoreductase, EC 1.5.1.2, 1.5.99.8
   H(+) + H(+) + NADH(2-) + (S)-1-pyrroline-5-carboxylate <-> L-proline + NAD(+)  (intracellular)
   Genes: Cag_1680

12. L-glutamate:NAD+ oxidoreductase (deaminating), EC 1.4.1.2, 1.4.1.3, 1.4.1.4
   H2O + NAD(+) + L-glutamate <-> H(+) + NADH(2-) + NH4(+) + 2-oxoglutarate  (intracellular)
   Genes: Cag_0185 or Cag_0537 or Cag_0580 or Cag_1440

13. L-erythro-4-hydroxyglutamate:2-oxoglutarate aminotransferase, EC 2.6.1.1, 2.6.1.23
   2-oxoglutarate + 4-hydroxy-L-glutamate(1-) <-> L-glutamate + D-4-hydroxy-2-oxoglutarate  (intracellular)
   Genes: Cag_1440

14. D-Aspartate:2-oxoglutarate aminotransferase, EC 2.6.1.21
   4-hydroxy-L-glutamate(1-) + oxaloacetate <-> D-4-hydroxy-2-oxoglutarate + D-aspartate(1-)  (intracellular)
   Genes: Cag_1440

15. L-Glutamate:ammonia ligase (ADP-forming), EC 6.3.1.2
   H(+) + L-glutamine zwitterion + ADP + phosphate <-> NH4(+) + ATP + L-glutamate  (intracellular)
   Genes: Cag_1588 or MetaCyc_GHBW_1606_MONOMER

16. acetyl-CoA:L-glutamate N-acetyltransferase, EC 2.1.4.1, 2.3.1.1
   H(+) + CoA + N-acetyl-L-glutamate(2-) <-> acetyl-CoA(4-) + L-glutamate  (intracellular)
   Genes: Cag_0773 or Cag_1870 or MetaCyc_GHBW_783_MONOMER or MetaCyc_GHBW_1885_MONOMER

17. ATP:L-glutamate 5-phosphotransferase, EC 2.7.2.11
   ATP + L-glutamate <-> L-gamma-glutamyl phosphate(2-) + ADP  (intracellular)
   Genes: Cag_1096 or MetaCyc_GHBW_1103_MONOMER or MetaCyc_GHBW_1661_MONOMER

18. L-glutamate-5-semialdehyde:NADP+ 5-oxidoreductase (phosphorylating), EC 1.2.1.41
   H(+) + L-gamma-glutamyl phosphate(2-) + NADPH <-> L-glutamic 5-semialdehyde zwitterion + NADP(+) + phosphate  (intracellular)
   Genes: Cag_1102 or MetaCyc_GHBW_1109_MONOMER

19. R03314
   H(+) + H2O + (S)-1-pyrroline-5-carboxylate <-> L-glutamic 5-semialdehyde zwitterion  (intracellular)

20. L-Glutamate:NADP+ oxidoreductase (deaminating), EC 1.4.1.13, 1.4.1.2, 1.4.1.3, 1.4.1.4
   H2O + NADP(+) + L-glutamate <-> H(+) + NH4(+) + 2-oxoglutarate + NADPH  (intracellular)
   Genes: Cag_0185 or Cag_0537 or Cag_0580 or Cag_1440 or MetaCyc_GHBW_193_MONOMER or MetaCyc_GHBW_552_MONOMER or MetaCyc_GHBW_595_MONOMER or MetaCyc_GHBW_1967_MONOMER

21. Agmatine iminohydrolase, EC 3.5.3.12
   H2O + agmatinium(2+) <-> N-carbamoylputrescinium(1+) + NH4(+)  (intracellular)
   Genes: Cag_0940

22. N-Carbamoylputrescine amidohydrolase, EC 3.5.1.53
   2 H(+) + N-carbamoylputrescinium(1+) + H2O <-> putrescine + CO(2) + NH4(+)  (intracellular)
   Genes: Cag_0942

23. L-arginine carboxy-lyase (agmatine-forming), EC 4.1.1.19
   H(+) + L-argininium(1+) <-> CO(2) + agmatinium(2+)  (intracellular)
   Genes: Cag_0433 or Cag_1160 or MetaCyc_GHBW_442_MONOMER or MetaCyc_GHBW_1169_MONOMER

24. ATP:carbamate phosphotransferase, EC 2.7.2.2
   2 H(+) + carbamoyl phosphate(2-) + ADP <-> CO(2) + NH4(+) + ATP  (intracellular)

25. L-Glutamine amidohydrolase, EC 1.4.1.13, 1.4.7.1, 3.5.1.2, 3.5.1.38, 4.3.3.6, 6.3.5.4, 6.3.5.5
   H2O + L-glutamine zwitterion <-> NH4(+) + L-glutamate  (intracellular)
   Genes: Cag_1588 or MetaCyc_GHBW_113_MONOMER or MetaCyc_GHBW_180_MONOMER or MetaCyc_GHBW_193_MONOMER or MetaCyc_GHBW_194_MONOMER or MetaCyc_GHBW_552_MONOMER or MetaCyc_GHBW_595_MONOMER or MetaCyc_GHBW_1802_MONOMER or MetaCyc_GHBW_1967_MONOMER

26. 4-Guanidinobutanamide amidohydrolase, EC 3.5.1.4
   H2O + 4-guanidiniumylbutanamide(1+) <-> 4-guanidinobutanoic acid zwitterion + NH4(+)  (intracellular)
   Genes: MetaCyc_GHBW_476_MONOMER

27. L-proline:(acceptor) oxidoreductase, EC 1.5.99.8
   H(+) + AH2 + (S)-1-pyrroline-5-carboxylate <-> L-proline + an oxidized electron acceptor  (intracellular)
   Genes: Cag_1680

28. N2-Acetyl-L-ornithine amidohydrolase, EC 3.5.1.14, 3.5.1.16
   H2O + N(2)-acetyl-L-ornithine zwitterion <-> L-ornithinium(1+) + acetate  (intracellular)
   Genes: Cag_0773 or MetaCyc_GHBW_366_MONOMER

29. ATP:N-acetyl-L-glutamate 5-phosphotransferase, EC 2.7.2.8
   ATP + N-acetyl-L-glutamate(2-) <-> N-acetyl-L-gamma-glutamyl phosphate(3-) + ADP  (intracellular)
   Genes: Cag_0774 or MetaCyc_GHBW_784_MONOMER

Genes: Cag_0777, MetaCyc_GHBW_787_MONOMER, Cag_0730, MetaCyc_GHBW_745_MONOMER, Cag_1588, MetaCyc_GHBW_1606_MONOMER, Cag_0775, MetaCyc_GHBW_785_MONOMER, Cag_0773, Cag_1870, MetaCyc_GHBW_783_MONOMER, MetaCyc_GHBW_1885_MONOMER, Cag_0774, MetaCyc_GHBW_784_MONOMER, Cag_0772, MetaCyc_GHBW_782_MONOMER, Cag_0503, MetaCyc_GHBW_517_MONOMER, Cag_1680, MetaCyc_GHBW_1696_MONOMER, Cag_1440, Cag_0433, Cag_1160, MetaCyc_GHBW_442_MONOMER, MetaCyc_GHBW_1169_MONOMER, Cag_0940, Cag_0942, Cag_1096, MetaCyc_GHBW_1103_MONOMER, MetaCyc_GHBW_1661_MONOMER, Cag_1102, MetaCyc_GHBW_1109_MONOMER, MetaCyc_GHBW_113_MONOMER, MetaCyc_GHBW_180_MONOMER, MetaCyc_GHBW_193_MONOMER, MetaCyc_GHBW_194_MONOMER, MetaCyc_GHBW_552_MONOMER, MetaCyc_GHBW_595_MONOMER, MetaCyc_GHBW_1802_MONOMER, MetaCyc_GHBW_1967_MONOMER, MetaCyc_GHBW_366_MONOMER, Cag_0185, Cag_0537, Cag_0580, MetaCyc_GHBW_476_MONOMER